NAD phosphorylation and transhydrogenation in an organism or community that the file does not name
Subsystem of B_wexlerae (DriesClose/Validation-PaRMMoSaHN), a genome-scale metabolic model of an organism or community that the file does not name. It holds 6 reactions and 1 gene.

reaction | equation | compartment | EC | gene rule | PMID
ATP:NAD+ 2'-phosphotransferase | ATP + NAD => H+ + ADP + NADP | cytosol | 2.7.1.23 | KMAKEL_15605 | -
NAD kinase (GTP) | NAD + GTP => H+ + NADP + GDP | cytosol | 2.7.1.23 | KMAKEL_15605 | -
NAD kinase (dATP) | NAD + dATP => H+ + NADP + dADP | cytosol | 2.7.1.23 | KMAKEL_15605 | -
NAD kinase (dGTP) | NAD + dGTP => H+ + NADP + dGDP | cytosol | 2.7.1.23 | KMAKEL_15605 | -
NAD kinase (dCTP) | NAD + dCTP => H+ + NADP + dCDP | cytosol | 2.7.1.23 | KMAKEL_15605 | -
NAD kinase (dTTP) | NAD + TTP => H+ + NADP + dTDP | cytosol | 2.7.1.23 | KMAKEL_15605 | -